Phospholipid Biosynthesis in Saccharomyces cerevisiae
Subsystem of Lahtvee2016 - Automatically generated model for S. cerevisiae - ref2 (BioModels MODEL1511100019), a genome-scale metabolic model of Saccharomyces cerevisiae. It holds 4 reactions.

1. inositol-1,4,5-triphosphate 6-kinase, nucleus
   ATP + 1D-myo-inositol 1,4,5-trisphosphate <=> ADP + 1D-myo-inositol 1,4,5,6-tetrakisphosphate  (cytosol)

2. inositol-1,4,5,6- tetrakisphosphate 3-kinase, nucleus
   ATP + 1D-myo-inositol 1,4,5,6-tetrakisphosphate <=> ADP + 1D-myo-inositol 1,3,4,5,6-pentakisphosphate  (cytosol)

3. inositol-1,3,4,5-triphosphate 6-kinase, nucleus
   ATP + 1D-myo-inositol 1,3,4,5-tetrakisphosphate <=> ADP + 1D-myo-inositol 1,3,4,5,6-pentakisphosphate  (cytosol)

4. inositol-1,4,5-trisphosphate 3-kinase, nucleus
   ATP + 1D-myo-inositol 1,4,5-trisphosphate <=> ADP + 1D-myo-inositol 1,3,4,5-tetrakisphosphate  (cytosol)